Lactobacillus plantarum strain ZS2058 (Tjmoutinho/Lactobacillus): Nicotinate and nicotinamide metabolism
Organism: Lactiplantibacillus plantarum
8 reactions and 9 genes.
The model file names no subsystems; reactions are grouped by the subsystem or pathway that their identifiers have in BiGG, VMH, KEGG or MetaCyc, so a group may be only a fragment of its pathway.

- H2O + Nicotinamide => NH3 + Niacin in the cytosol. Nicotinamide amidohydrolase (EC 3.5.1.19, 3.5.1.4), encoded by 1590_._153_._peg_._1474.
- PPi + Nicotinate ribonucleotide <=> PRPP + Niacin in the cytosol. Nicotinate D-ribonucleotide:diphosphate phosphoribosyltransferase (EC 2.4.2.11), encoded by 1590_._153_._peg_._1605 or 1590_._153_._peg_._2866.
- H+ + PRPP + Quinolinate => CO2 + PPi + Nicotinate ribonucleotide in the cytosol. Nicotinate-nucleotide:pyrophosphate phosphoribosyltransferase (carboxylating) (EC 2.4.2.19), encoded by 1590_._153_._peg_._229.
- ATP + Nicotinate ribonucleotide <=> PPi + Deamido-NAD in the cytosol. ATP:nicotinamide-nucleotide adenylyltransferase (EC 2.7.7.1, 2.7.7.18), encoded by 1590_._153_._peg_._545 or 1590_._153_._peg_._545.
- ATP + NH3 + Deamido-NAD => NAD + PPi + AMP + 2 H+ in the cytosol. deamido-NAD+:ammonia ligase (AMP-forming) (EC 6.3.1.5, 6.3.5.1), encoded by 1590_._153_._peg_._2867.
- ATP + N-Ribosylnicotinamide <=> ADP + H+ + Nicotinamide ribonucleotide in the cytosol. ATP:N-ribosylnicotinamide 5'-phosphotransferase (EC 2.7.1.22), encoded by 1590_._153_._peg_._3058 or 1590_._153_._peg_._989.
- ATP + Nicotinamide ribonucleotide <=> NAD + PPi in the cytosol. ATP:nicotinamide-nucleotide adenylyltransferase (EC 2.7.7.1, 2.7.7.18), encoded by 1590_._153_._peg_._545.
- ATP + NAD <=> NADP + ADP + H+ in the cytosol. ATP:NAD+ 2'-phosphotransferase (EC 2.7.1.23), encoded by 1590_._153_._peg_._1152.

Genes: 1590_._153_._peg_._229, 1590_._153_._peg_._1474, 1590_._153_._peg_._545, 1590_._153_._peg_._1605, 1590_._153_._peg_._2866, 1590_._153_._peg_._3058, 1590_._153_._peg_._989, 1590_._153_._peg_._1152, 1590_._153_._peg_._2867